Inositol phosphate metabolism in Homo sapiens
Subsystem of blankName (saracardoso/Metabolic_Models), a genome-scale metabolic model of Homo sapiens. It holds 87 reactions and 108 genes.

- 5-pp-inspP5 + H2O -> H+ + myo-inositol-hexakisphosphate + Pi in the nucleus. MAR07654 (EC 2.7.4.21), encoded by IP6K2 or PPIP5K2 or IP6K3 or PPIP5K1 or IP6K1. Closed in the default model.
- 1D-myo-inositol-1,3,4,6-tetrakisphosphate + ATP -> 1D-myo-inositol-1,3,4,5,6-pentakisphosphate + ADP + H+ in the nucleus. MAR08800 (EC 2.7.1.151), encoded by IPMK. Closed in the default model.
- 1D-myo-inositol-bisdiphosphate-tetrakisphosphate + 2 H2O -> 1D-myo-inositol-1,3,4,5,6-pentakisphosphate + H+ + Pi + PPi in the nucleus. MAR08836 (EC 2.7.4.21), encoded by IP6K2 or PPIP5K2 or IP6K3 or PPIP5K1 or IP6K1. Closed in the default model.
- H2O + PI pool -> 1,2-diacylglycerol-LD-PI pool + H+ + inositol-1-phosphate in the cytosol. MAR00663 (EC 3.1.4.11), encoded by PLCB4 or PLCH1 or PLCD4 or PLCL1 or PLCG1 or PLCB2 or PLCE1 or PLCZ1 or PLCH2 or PLCB3 or PLCL2 or PLCD3 or PLCB1 or PLCD1 or PLCG2 or PLCXD2. PMID 11509606, 7356635. Closed in the default model.
- inositol-1-phosphate -> glucose-6-phosphate in the cytosol. MAR04308 (EC 5.5.1.4), encoded by ISYNA1. PMID 12941308. Closed in the default model.
- glucose-6-phosphate -> 1D-myo-inositol-3-phosphate in the cytosol. MAR06572 (EC 5.5.1.4), encoded by ISYNA1. Closed in the default model.
- 1D-myo-inositol-3-phosphate + H2O -> inositol + Pi in the cytosol. MAR06571 (EC 3.1.3.25), encoded by BPNT2 or IMPA1 or IMPA2.
- inositol + O2 -> glucuronate + H+ + H2O in the cytosol. MAR06539 (EC 1.13.99.1), encoded by MIOX. PMID 15504367, 2226462, 6822903. Closed in the default model.
- H2O + inositol-1-phosphate -> inositol + Pi in the cytosol. MAR06540 (EC 3.1.3.25), encoded by BPNT2 or IMPA1 or IMPA2. PMID 1319157, 2829849, 2906139, 2999094. Closed in the default model.
- ATP + PI pool -> 1-phosphatidyl-1D-myo-inositol-3-phosphate + ADP + H+ in the cytosol. MAR06542 (EC 2.7.1.137), encoded by PIK3C3.
- 1-phosphatidyl-1D-myo-inositol-3-phosphate + H2O -> PI pool + Pi in the cytosol. MAR06543 (EC 3.1.3.64), encoded by MTMR12 or MTM1. PMID 7556092. Closed in the default model.
- ATP + PI pool -> 1-phosphatidyl-1D-myo-inositol-4-phosphate + ADP + H+ in the cytosol. MAR06546 (EC 2.7.1.67), encoded by PI4K2B or PI4KB or PI4K2A or PI4KA. PMID 7556092. Closed in the default model.
- 1-phosphatidyl-1D-myo-inositol-4-phosphate + H2O -> PI pool + Pi in the cytosol. MAR06547 (EC 3.1.3.-), encoded by MTMR7 or PHPT1 or MTMR1 or MTMR2 or MTMR8 or TNS2 or NT5DC3 or FIG4 or PLPPR5 or NT5C or SGPP1 or CTDSPL2 or PTPRQ or MTMR6 or DUSP11 or PTPDC1 or PLPP7 or SGPP2 or MTMR14 or INPPL1 or PMPCA or INPP5F or NT5M or PLPP6 or SACM1L or MDP1. PMID 7556092. Closed in the default model.
- ATP + PI pool -> 1-phosphatidyl-1D-myo-inositol-5-phosphate + ADP + H+ in the cytosol. MAR06579 (EC 2.7.1.68), encoded by PIP5K1B or PIP5K1A or PIP5KL1 or PIP5K1C. PMID 9211928, 10231032, 11493657, 10358929.
- 1-phosphatidyl-1D-myo-inositol-5-phosphate + ATP -> ADP + H+ + phosphatidylinositol-4,5-bisphosphate in the cytosol. MAR06554 (EC 2.7.1.149), encoded by PIP4K2A or PIP4K2C or PIP4K2B. PMID 9356448, 7567999, 11756679, 9295334, 7567999, 11756679, 9356448, 7556092. Closed in the default model.
- H2O + phosphatidylinositol-4,5-bisphosphate -> 1-phosphatidyl-1D-myo-inositol-4-phosphate + Pi in the cytosol. MAR06552 (EC 3.1.3.36), encoded by SYNJ2 or OCRL or INPP5E or SYNJ1 or INPP5B. Closed in the default model.
- 1-phosphatidyl-1D-myo-inositol-4-phosphate + ATP -> 1-phosphatidyl-1D-myo-inositol-3,4-bisphosphate + ADP + H+ in the cytosol. MAR06548 (EC 2.7.1.154), encoded by (PIK3C2A and PIK3C2B) or PIK3C2G or PIK3R5. Closed in the default model.
- 1-phosphatidyl-1D-myo-inositol-3,4-bisphosphate + H2O -> 1-phosphatidyl-1D-myo-inositol-3-phosphate + Pi in the cytosol. MAR06549 (EC 3.1.3.66), encoded by INPP4A or INPP4B.
- 1-phosphatidyl-1D-myo-inositol-3-phosphate + ATP -> 1-phosphatidyl-myo-inositol-3,5-bisphosphate + ADP + H+ in the cytosol. MAR06544 (EC 2.7.1.150), encoded by PIKFYVE. PMID 9211928, 10231032, 11493657, 10358929. Closed in the default model.
- 1-phosphatidyl-myo-inositol-3,5-bisphosphate + H2O -> 1-phosphatidyl-1D-myo-inositol-3-phosphate + Pi in the cytosol. MAR06545 (EC 3.1.3.-), encoded by MTMR7 or PHPT1 or MTMR1 or MTMR2 or MTMR8 or TNS2 or NT5DC3 or FIG4 or PLPPR5 or NT5C or SGPP1 or CTDSPL2 or PTPRQ or MTMR6 or DUSP11 or PTPDC1 or PLPP7 or SGPP2 or MTMR14 or INPPL1 or PMPCA or INPP5F or ASB12 or NT5M or PLPP6 or SACM1L or MDP1. Closed in the default model.
- 1-phosphatidyl-1D-myo-inositol-3-phosphate + ATP -> 1-phosphatidyl-1D-myo-inositol-3,4-bisphosphate + ADP + H+ in the cytosol. MAR08813 (EC 2.7.1.68), encoded by PIP5K1B or PIP5K1A or PIP5KL1 or PIP5K1C.
- 1-phosphatidyl-1D-myo-inositol-3,4-bisphosphate + H2O -> 1-phosphatidyl-1D-myo-inositol-4-phosphate + Pi in the cytosol. MAR06550 (EC 3.1.3.67), encoded by TPTE2 or PTEN.
- 1-phosphatidyl-1D-myo-inositol-4-phosphate + ATP -> ADP + H+ + phosphatidylinositol-4,5-bisphosphate in the cytosol. MAR06551 (EC 2.7.1.68), encoded by PIP5K1B or PIP5K1A or PIP5KL1 or PIP5K1C. Closed in the default model.
- H2O + phosphatidylinositol-4,5-bisphosphate -> 1-phosphatidyl-1D-myo-inositol-5-phosphate + Pi in the cytosol. MAR06553 (EC 3.1.3.78), encoded by PIP4P2 or PIP4P1. Closed in the default model.
- 1-phosphatidyl-1D-myo-inositol-5-phosphate + H2O -> PI pool + Pi in the cytosol. MAR06583 (EC 3.1.3.67), encoded by TPTE2 or PTEN. PMID 7556092, 9367831.
- 1-phosphatidyl-1D-myo-inositol-5-phosphate + ATP -> 1-phosphatidyl-myo-inositol-3,5-bisphosphate + ADP + H+ in the cytosol. MAR06587 (EC 2.7.1.137), encoded by PIK3C3. PMID 9211928, 9043658, 11493657, 10358929. Closed in the default model.
- 1-phosphatidyl-1D-myo-inositol-5-phosphate + ATP -> ADP + H+ + phosphatidylinositol-3,5-bisphosphate in the cytosol. MAR08824 (EC 2.7.1.137), encoded by PIK3C3. Closed in the default model.
- H2O + phosphatidylinositol-3,5-bisphosphate -> 1-phosphatidyl-1D-myo-inositol-5-phosphate + Pi in the cytosol. MAR06591 (EC 3.1.3.-), encoded by MTMR7 or PHPT1 or MTMR1 or MTMR2 or MTMR8 or TNS2 or NT5DC3 or FIG4 or PLPPR5 or NT5C or SGPP1 or CTDSPL2 or PTPRQ or MTMR6 or DUSP11 or PTPDC1 or PLPP7 or SGPP2 or MTMR14 or INPPL1 or PMPCA or INPP5F or NT5M or PLPP6 or SACM1L or MDP1. PMID 7556092. Closed in the default model.
- ATP + phosphatidylinositol-3,5-bisphosphate -> ADP + H+ + phosphatidylinositol-3,4,5-trisphosphate in the cytosol. MAR06595 (EC 2.7.1.68), encoded by PIP5K1B or PIP5K1A or PIP5KL1 or PIP5K1C. PMID 9211928, 10231032, 11493657, 10358929.
- H2O + phosphatidylinositol-3,4,5-trisphosphate -> phosphatidylinositol-4,5-bisphosphate + Pi in the cytosol. MAR06556 (EC 3.1.3.67), encoded by TPTE2 or PTEN.
- ATP + phosphatidylinositol-4,5-bisphosphate -> ADP + H+ + phosphatidylinositol-3,4,5-trisphosphate in the cytosol. MAR06555 (EC 2.7.1.153), encoded by (PIK3CA and PIK3R1) or PIK3CB or PIK3R2 or PIK3CG or PIK3R3 or HCST or PIK3R5 or PIK3CD or PIK3R6.
- H2O + phosphatidylinositol-3,4,5-trisphosphate -> 1-phosphatidyl-1D-myo-inositol-3,4-bisphosphate + Pi in the cytosol. MAR06557 (EC 3.1.3.-), encoded by MTMR7 or PHPT1 or MTMR1 or MTMR2 or MTMR8 or TNS2 or NT5DC3 or FIG4 or PLPPR5 or NT5C or SGPP1 or CTDSPL2 or PTPRQ or MTMR6 or DUSP11 or PTPDC1 or PLPP7 or SGPP2 or MTMR14 or INPPL1 or PMPCA or INPP5F or ASB12 or NT5M or PLPP6 or SACM1L or MDP1. PMID 7556092. Closed in the default model.
- 1-phosphatidyl-1D-myo-inositol-3,4-bisphosphate + ATP -> ADP + H+ + phosphatidylinositol-3,4,5-trisphosphate in the cytosol. MAR06592 (EC 2.7.1.68), encoded by PIP5K1B or PIP5K1A or PIP5KL1 or PIP5K1C. PMID 9211928, 10231032, 11493657, 10358929. Closed in the default model.
- H2O + phosphatidylinositol-3,4,5-trisphosphate -> phosphatidylinositol-3,5-bisphosphate + Pi in the cytosol. MAR06558 (EC 3.1.3.67), encoded by TPTE2 or PTEN. PMID 7556092.
- H2O + phosphatidylinositol-4,5-bisphosphate -> 1,2-diacylglycerol-LD-PI pool + D-myo-inositol-1,4,5-trisphosphate + H+ in the cytosol. MAR06559 (EC 3.1.4.11), encoded by PLCB4 or PLCH1 or PLCD4 or PLCL1 or PLCG1 or PLCB2 or PLCE1 or PLCZ1 or PLCH2 or PLCB3 or PLCL2 or PLCD3 or PLCB1 or PLCD1 or PLCG2 or PLCXD2.
- D-myo-inositol-1,4,5-trisphosphate + H2O -> 1D-myo-inositol-1,4-bisphosphate + Pi in the cytosol. MAR06560 (EC 3.1.3.56), encoded by INPP5A or INPP5K or INPP5J. Closed in the default model.
- 1D-myo-inositol-1,4-bisphosphate + H2O -> 1D-myo-inositol-4-phosphate + Pi in the cytosol. MAR06561 (EC 3.1.3.57), encoded by INPP1.
- 1D-myo-inositol-4-phosphate + H2O -> inositol + Pi in the cytosol. MAR06562 (EC 3.1.3.25), encoded by BPNT2 or IMPA1 or IMPA2.
- 1D-myo-inositol-1,4-bisphosphate + H2O -> inositol-1-phosphate + Pi in the cytosol. MAR08806, no gene assigned. Closed in the default model.
- ATP + D-myo-inositol-1,4,5-trisphosphate -> 1D-myo-inositol-1,3,4,5-tetrakisphosphate + ADP + H+ in the cytosol. MAR06563 (EC 2.7.1.127), encoded by ITPKC or ITPKA or ITPKB.
- 1D-myo-inositol-1,3,4,5-tetrakisphosphate + H2O -> D-myo-inositol-1,4,5-trisphosphate + Pi in the cytosol. MAR06564 (EC 3.1.3.62), encoded by MINPP1. Closed in the default model.
- ATP + D-myo-inositol-1,4,5-trisphosphate -> 1D-myo-inositol-1,4,5,6-tetrakisphosphate + ADP + H+ in the cytosol. MAR06573 (EC 2.7.1.151), encoded by IPMK. Closed in the default model.
- 1D-myo-inositol-1,4,5,6-tetrakisphosphate + ATP -> 1D-myo-inositol-1,3,4,5,6-pentakisphosphate + ADP + H+ in the cytosol. MAR06574 (EC 2.7.1.151), encoded by IPMK. Closed in the default model.
- 1D-myo-inositol-1,3,4,5,6-pentakisphosphate + ATP -> ADP + H+ + myo-inositol-hexakisphosphate in the cytosol. MAR06576 (EC 2.7.1.158), encoded by IPPK.
- ATP + myo-inositol-hexakisphosphate -> 5-pp-inspP5 + ADP in the cytosol. MAR07652 (EC 2.7.4.21), encoded by IP6K2 or PPIP5K2 or IP6K3 or PPIP5K1 or IP6K1.
- 5-pp-inspP5 + H2O -> H+ + myo-inositol-hexakisphosphate + Pi in the cytosol. MAR07655 (EC 3.6.1.52), encoded by NUDT10 or NUDT4 or NUDT11 or NUDT3. Closed in the default model.
- 5-pp-inspP5 + ATP -> 1D-myo-inositol-bisdiphosphate-tetrakisphosphate + ADP in the cytosol. MAR07656 (EC 2.7.4.24), encoded by PPIP5K2 or PPIP5K1.
- 1D-myo-inositol-bisdiphosphate-tetrakisphosphate + 2 H2O -> 1D-myo-inositol-1,3,4,5,6-pentakisphosphate + H+ + Pi + PPi in the cytosol. MAR08835 (EC 2.7.4.21), encoded by IP6K2 or PPIP5K2 or IP6K3 or PPIP5K1 or IP6K1.
- 1D-myo-inositol-1,3,4,5,6-pentakisphosphate + H2O -> 1D-myo-inositol-1,4,5,6-tetrakisphosphate + Pi in the cytosol. MAR10067, encoded by IPMK.
- 1D-myo-inositol-1,4,5,6-tetrakisphosphate + H2O -> D-myo-inositol-1,4,5-trisphosphate + Pi in the cytosol. MAR10068, no gene assigned.
- 1D-myo-inositol-1,3,4,5-tetrakisphosphate + H2O -> 1D-myo-inositol-1,3,4-trisphosphate + Pi in the cytosol. MAR06565 (EC 3.1.3.56, 3.1.3.86), encoded by INPP5A or INPP5K or INPP5D or INPP5J.
- 1D-myo-inositol-1,3,4-trisphosphate + ATP -> 1D-myo-inositol-1,3,4,5-tetrakisphosphate + ADP + H+ in the cytosol. MAR06566 (EC 2.7.1.159), encoded by ITPK1.
- 1D-myo-inositol-1,3,4-trisphosphate + ATP -> 1D-myo-inositol-1,3,4,6-tetrakisphosphate + ADP + H+ in the cytosol. MAR06567 (EC 2.7.1.159), encoded by ITPK1.
- 1D-myo-inositol-1,3,4,6-tetrakisphosphate + ATP -> 1D-myo-inositol-1,3,4,5,6-pentakisphosphate + ADP + H+ in the cytosol. MAR06568 (EC 2.7.1.140), encoded by IPMK.
- 1D-myo-inositol-1,3,4-trisphosphate + H2O -> 1D-myo-inositol-3,4-bisphosphate + Pi in the cytosol. MAR06569 (EC 3.1.3.57), encoded by INPP1.
- 1D-myo-inositol-3,4-bisphosphate + H2O -> 1D-myo-inositol-3-phosphate + Pi in the cytosol. MAR06570 (EC 3.1.3.66), encoded by INPP4A or INPP4B.
- 1D-myo-inositol-1,3,4-trisphosphate + H2O -> inositol-1,3-bisphosphate + Pi in the cytosol. MAR08801, no gene assigned. Closed in the default model.
- H2O + inositol-1,3-bisphosphate -> inositol-1-phosphate + Pi in the cytosol. MAR08802, encoded by MTM1. Closed in the default model.
- 1-phosphatidyl-1D-myo-inositol-4-phosphate + H2O -> 1,2-diacylglycerol-LD-PI pool + 1D-myo-inositol-1,4-bisphosphate + H+ in the cytosol. MAR08822 (EC 3.1.4.11), encoded by PLCB4 or PLCH1 or PLCD4 or PLCL1 or PLCG1 or PLCB2 or PLCE1 or PLCZ1 or PLCH2 or PLCB3 or PLCL2 or PLCD3 or PLCB1 or PLCD1 or PLCG2 or PLCXD2.
- 1-phosphatidyl-1D-myo-inositol-3-phosphate + ATP -> ADP + H+ + phosphatidylinositol-3,5-bisphosphate in the cytosol. MAR08815 (EC 2.7.1.68), encoded by PIP5K1B or PIP5K1A or PIP5KL1 or PIP5K1C. Closed in the default model.
- ATP + PI pool -> 1-phosphatidyl-1D-myo-inositol-5-phosphate + ADP + H+ in the Golgi apparatus. MAR06580 (EC 2.7.1.68), encoded by PIP5K1B or PIP5K1A or PIP5KL1 or PIP5K1C. PMID 9211928, 10231032, 11493657, 10358929.
- 1-phosphatidyl-1D-myo-inositol-5-phosphate + H2O -> PI pool + Pi in the Golgi apparatus. MAR06584 (EC 3.1.3.67), encoded by TPTE2 or PTEN. PMID 7556092, 9367831.
- ATP + PI pool -> 1-phosphatidyl-1D-myo-inositol-5-phosphate + ADP + H+ in the endoplasmic reticulum. MAR06581 (EC 2.7.1.68), encoded by PIP5K1B or PIP5K1A or PIP5KL1 or PIP5K1C. PMID 9211928, 10231032, 11493657, 10358929.
- 1-phosphatidyl-1D-myo-inositol-5-phosphate + H2O -> PI pool + Pi in the endoplasmic reticulum. MAR06585 (EC 3.1.3.67), encoded by TPTE2 or PTEN. PMID 7556092, 9367831.
- 1D-myo-inositol-1,3,4,5-tetrakisphosphate + ATP -> 1D-myo-inositol-1,3,4,5,6-pentakisphosphate + ADP + H+ in the nucleus. MAR08799 (EC 2.7.1.151), encoded by IPMK. Closed in the default model.
- 1D-myo-inositol-1,4,5,6-tetrakisphosphate + ATP -> 1D-myo-inositol-1,3,4,5,6-pentakisphosphate + ADP + H+ in the nucleus. MAR08803 (EC 2.7.1.151), encoded by IPMK. Closed in the default model.
- ATP + D-myo-inositol-1,4,5-trisphosphate -> 1D-myo-inositol-1,4,5,6-tetrakisphosphate + ADP + H+ in the nucleus. MAR08804 (EC 2.7.1.151), encoded by IPMK. Closed in the default model.
- ATP + D-myo-inositol-1,4,5-trisphosphate -> 1D-myo-inositol-1,3,4,5-tetrakisphosphate + ADP + H+ in the nucleus. MAR08805 (EC 2.7.1.151), encoded by IPMK. Closed in the default model.
- H2O + phosphatidylinositol-3,4,5-trisphosphate -> phosphatidylinositol-4,5-bisphosphate + Pi in the nucleus. MAR08807 (EC 3.1.3.67), encoded by PTEN.
- ATP + phosphatidylinositol-4,5-bisphosphate -> ADP + H+ + phosphatidylinositol-3,4,5-trisphosphate in the nucleus. MAR08816, encoded by PIK3CB or PIK3CG or PIK3CA or PIK3CD.
- H2O + phosphatidylinositol-3,4,5-trisphosphate -> 1-phosphatidyl-1D-myo-inositol-3,4-bisphosphate + Pi in the nucleus. MAR08808, encoded by INPPL1 or INPP5D. Closed in the default model.
- 1-phosphatidyl-1D-myo-inositol-3,4-bisphosphate + H2O -> 1-phosphatidyl-1D-myo-inositol-4-phosphate + Pi in the nucleus. MAR08809, encoded by MTM1. Closed in the default model.
- 1-phosphatidyl-1D-myo-inositol-4-phosphate + ATP -> 1-phosphatidyl-1D-myo-inositol-3,4-bisphosphate + ADP + H+ in the nucleus. MAR08819, encoded by (PIK3C2A and PIK3C2B) or PIK3C2G. Closed in the default model.
- 1-phosphatidyl-1D-myo-inositol-3,4-bisphosphate + H2O -> 1-phosphatidyl-1D-myo-inositol-3-phosphate + Pi in the nucleus. MAR08810, encoded by INPP4A or INPP4B.
- 1-phosphatidyl-1D-myo-inositol-3-phosphate + H2O -> PI pool + Pi in the nucleus. MAR08812, encoded by MTM1. Closed in the default model.
- ATP + PI pool -> 1-phosphatidyl-1D-myo-inositol-3-phosphate + ADP + H+ in the nucleus. MAR08829, encoded by PIK3C3. Closed in the default model.
- 1-phosphatidyl-1D-myo-inositol-3-phosphate + ATP -> 1-phosphatidyl-1D-myo-inositol-3,4-bisphosphate + ADP + H+ in the nucleus. MAR08814, encoded by PIP5K1B or PIP5K1A or PIP5KL1 or PIP5K1C.
- 1-phosphatidyl-1D-myo-inositol-3,4-bisphosphate + ATP -> ADP + H+ + phosphatidylinositol-3,4,5-trisphosphate in the nucleus. MAR08811, encoded by PIP5K1B or PIP5K1A or PIP5KL1 or PIP5K1C. Closed in the default model.
- ATP + PI pool -> 1-phosphatidyl-1D-myo-inositol-4-phosphate + ADP + H+ in the nucleus. MAR08830, encoded by PI4K2B or PI4KB or PI4K2A or PI4KA. Closed in the default model.
- 1-phosphatidyl-1D-myo-inositol-4-phosphate + H2O -> PI pool + Pi in the nucleus. MAR08820, no gene assigned. Closed in the default model.
- ATP + PI pool -> 1-phosphatidyl-1D-myo-inositol-5-phosphate + ADP + H+ in the nucleus. MAR08831, encoded by PIP5K1B or PIP5K1A or PIP5KL1 or PIP5K1C.
- 1-phosphatidyl-1D-myo-inositol-5-phosphate + ATP -> ADP + H+ + phosphatidylinositol-4,5-bisphosphate in the nucleus. MAR08826, encoded by PIP4K2A or PIP4K2C or PIP4K2B. Closed in the default model.
- H2O + phosphatidylinositol-4,5-bisphosphate -> 1-phosphatidyl-1D-myo-inositol-4-phosphate + Pi in the nucleus. MAR08817, encoded by SYNJ2 or OCRL or INPP5E or SYNJ1 or INPP5B. Closed in the default model.
- 1-phosphatidyl-1D-myo-inositol-4-phosphate + ATP -> ADP + H+ + phosphatidylinositol-4,5-bisphosphate in the nucleus. MAR08821, encoded by PIP5K1B or PIP5K1A or PIP5KL1 or PIP5K1C. Closed in the default model.
- H2O + phosphatidylinositol-4,5-bisphosphate -> D-myo-inositol-1,4,5-trisphosphate + H+ + 1,2-diacylglycerol-LD-PI pool in the nucleus. MAR08818 (EC 3.1.4.11), encoded by PLCB4 or PLCD4 or PLCG1 or PLCB2 or PLCE1 or PLCZ1 or PLCB3 or PLCD3 or PLCB1 or PLCD1 or PLCG2. Closed in the default model.
- 1-phosphatidyl-1D-myo-inositol-4-phosphate + H2O -> 1D-myo-inositol-1,4-bisphosphate + H+ + 1,2-diacylglycerol-LD-PI pool in the nucleus. MAR08823 (EC 3.1.4.11), encoded by PLCB1. Closed in the default model.
- H2O + PI pool -> H+ + inositol-1-phosphate + 1,2-diacylglycerol-LD-PI pool in the nucleus. MAR08833 (EC 3.1.4.11), encoded by PLCB1. Closed in the default model.

Genes: PLCB4, PLCH1, PLCD4, PLCL1, PLCG1, PLCB2, PLCE1, PLCZ1, PLCH2, PLCB3, PLCL2, PLCD3, PLCB1, PLCD1, PLCG2, PLCXD2, ISYNA1, MIOX, BPNT2, IMPA1, IMPA2, PIK3C3, MTMR12, MTM1, PIKFYVE, MTMR7, PHPT1, MTMR1, MTMR2, MTMR8, TNS2, NT5DC3, FIG4, PLPPR5, NT5C, SGPP1, CTDSPL2, PTPRQ, MTMR6, DUSP11, PTPDC1, PLPP7, SGPP2, MTMR14, INPPL1, PMPCA, INPP5F, ASB12, NT5M, PLPP6, SACM1L, MDP1, PI4K2B, PI4KB, PI4K2A, PI4KA, PIK3C2A, PIK3C2B, PIK3C2G, PIK3R5, INPP4A, INPP4B, TPTE2, PTEN, PIP5K1B, PIP5K1A, PIP5KL1, PIP5K1C, SYNJ2, OCRL, INPP5E, SYNJ1, INPP5B, PIP4P2, PIP4P1, PIP4K2A, PIP4K2C, PIP4K2B, PIK3CA, PIK3R1, PIK3CB, PIK3R2, PIK3CG, PIK3R3, HCST, PIK3CD, PIK3R6, INPP5A, INPP5K, INPP5J, INPP1, ITPKC, ITPKA, ITPKB, MINPP1, INPP5D, ITPK1, IPMK, IPPK, IP6K2, PPIP5K2, IP6K3, PPIP5K1, IP6K1, NUDT10, NUDT4, NUDT11, NUDT3